Xenobiotics metabolism in Escherichia coli KTE98
Subsystem of AGORA2 Escherichia coli KTE98, a genome-scale metabolic model of Escherichia coli KTE98, version 2.01. It holds 37 reactions and 43 genes.

reaction | equation | compartment | EC | gene rule | PMID
AMMCL: 2-Aryl-2-methylmalonate carboxy-lyase | 2-Aryl-2-methylmalonate + H+ <-> 2-Arylpropionate + CO2 | cytosol | - | A1WI_RS10675 or WP_001283508.1 | -
APOR: alcophosphamide:NAD+ oxidoreductase | Aldophosphamide + H+ + NADH <-> Alcophosphamide + NAD+ | cytosol | - | A1WI_RS17185 or A1WI_RS00575 or A1WI_RS18800 or A1WI_RS07815 or WP_001058802.1 or A1WI_RS22225 or A1WI_RS06865 | -
CBZALDDH: 2-carboxybenzaldehyde dehydrogenase | H2O + NAD+ + o-Formylbenzoic acid <-> 2 H+ + NADH + Phthalate | cytosol | - | A1WI_RS16255 or WP_000799956.1 or WP_001289165.1 | -
CHAOR: Cyclohexylamine:oxygen oxidoreductase (deaminating) | Cyclohexylamine + H2O + O2 -> Cyclohexanone + Hydrogen peroxide + Ammonium | cytosol | - | WP_001094468.1 or A1WI_RS11675 | -
HCHACHL: (1-Hydroxycyclohexan-1-yl)acetyl-CoA cyclohexanone-lyase | (1-Hydroxycyclohexan-1-yl)acetyl-CoA <-> Acetyl-CoA + Cyclohexanone + H+ | cytosol | - | WP_001013507.1 or A1WI_RS00705 | -
CHDAH: cyclohexane-1,2-dione acylhydrolase (decyclizing) | 6-Oxohexanoate + H+ <-> Cyclohexan-1,2-dione + H2O | cytosol | - | A1WI_RS09555 | -
CLCMBCT: cis-2-Chloro-4-carboxymethylenebut-2-en-1,4-olide cis-trans-isomerase | cis-2-Chlorodienelactone <-> trans-2-Chlorodienelactone | cytosol | - | A1WI_RS09550 or WP_000781176.1 | -
CLPOR: cis-3-Chloro-2-propene-1-ol:NAD+ oxidoreductase | cis-3-Chloro-2-propene-1-ol + NAD+ <-> cis-3-Chloroallyl aldehyde + H+ + NADH | cytosol | - | A1WI_RS18800 or A1WI_RS00575 or A1WI_RS17185 or A1WI_RS06865 or WP_001058802.1 or A1WI_RS22225 or A1WI_RS07815 | -
CSPRNAH: Cephalosporin-C acetylhdrolase | Cephalosporin C + H2O <-> Acetate + Deacetylcephalosporin C + H+ | cytosol | - | WP_016235412.1 | -
DCAMT: Malonyl-CoA:3,4-dichloroaniline N-malonyltransferase | 3,4-Dichloroaniline + Malonyl-CoA <-> N-(3,4-Dichlorophenyl)-malonamate + CoA | cytosol | - | WP_001571395.1 or A1WI_RS06945 | -
DCMTHCL: Dichloromethane chloride-lyase (chloride-hydrolysing) | Dichloromethane + H2O <-> 2 Hydrochloric Acid + formaldehyde | cytosol | - | A1WI_RS14495 or A1WI_RS18410 or WP_000281727.1 | -
FALDOR: formaldehyde:NAD+ oxidoreductase (mycothiol-formylating) | formaldehyde + Mycothiol + NAD+ <-> H+ + NADH + S-Formylmycothiol | cytosol | - | WP_001289165.1 or A1WI_RS16255 or WP_000799956.1 | -
DHFUAH: 5,6-dihydro-5-fluorouracil amidohydrolase | 5,6-Dihydro-5-fluorouracil + H2O <-> alpha-Fluoro-beta-ureidopropionic acid + H+ | cytosol | - | A1WI_RS22785 | -
DOFCAH: 5-deoxy-5-fluorocytidine aminohydrolase | 5-Deoxy-5-fluorocytidine + H2O + H+ <-> 5-Deoxy-5-fluorouridine + Ammonium | cytosol | - | A1WI_RS01550 | -
FDOUPT: ATP:5-fluorodeoxyuridine 5-phosphotransferase | 5-Fluorodeoxyuridine + ATP <-> 5-Fluorodeoxyuridine monophosphate + ADP | cytosol | - | WP_001173653.1 | -
FUDNPT: ATP:5-fluorouridine 5-phosphotransferase | 5-Fluorouridine + ATP <-> 5-Fluorouridine monophosphate + ADP | cytosol | - | WP_000808356.1 or A1WI_RS12765 | -
FUMNPRT: 5-fluorouridine monophosphate:diphosphate phospho-alpha-D-ribosyl-transferase | 5-Fluorouracil + H+ + 5-Phospho-alpha-D-ribose 1-diphosphate <-> 5-Fluorouridine monophosphate + Diphosphate | cytosol | - | A1WI_RS10440 or WP_000334221.1 | -
GEMPPT: ATP:guanidinoethyyl-methyl-phosphate phosphotransferase | ATP + Guanidinoethyl methyl phosphate <-> ADP + H+ + N-Phosphoguanidinoethyl methyl phosphate | cytosol | - | WP_000529576.1 or A1WI_RS11280 | -
HAPHM: 3-(hydroxyamino)phenol hydroxymutase | 3-Hydroxyaminophenol <-> Aminohydroquinone | cytosol | - | WP_000710397.1 | -
HBZLFCL: 4-Hydroxybenzoylformate carboxy-lyase | 4-Hydroxybenzoylformate + H+ <-> 4-Hydroxybenzaldehyde (iJN746) + CO2 | cytosol | - | A1WI_RS05045 | -
HMR_7038: Trichloroethanol:NAD+ Oxidoreductase | Chloral Hydrate + H+ + NADH -> Trichloroethanol + H2O + NAD+ | cytosol | 1.1.1.1 | A1WI_RS06865 or A1WI_RS22225 or WP_001058802.1 or A1WI_RS07815 or A1WI_RS18800 or A1WI_RS00575 or A1WI_RS17185 | -
HMSALDOR: 4-Hydroxymethylsalicylaldehyde: NAD+ Oxidoreductase | 2-Hydroxy-4-hydroxymethyl-benzaldehyde + H2O + NAD+ <-> 4-Hydroxymethylsalicylate + 2 H+ + NADH | cytosol | - | WP_000799956.1 or A1WI_RS16255 or WP_001289165.1 | -
HNALDOR: 1-Hydroxy-2-naphthaldehyde: NAD+ Oxidoreductase | 1-Hydroxy-2-naphthaldehyde + H2O + NAD+ <-> 1-Hydroxy-2-naphthoate + 2 H+ + NADH | cytosol | - | WP_001289165.1 or WP_000799956.1 or A1WI_RS16255 | -
HOCHCCOAH: 2-hydroxy-6-oxocyclohexane-1-carbonyl-CoA hydrolase (decyclizing) | 6-Oxo-2-hydroxycyclohexane-1-carboxyl-CoA + H2O <-> 3-Hydroxypimelyl-CoA + H+ | cytosol | - | A1WI_RS09640 or A1WI_RS00720 or WP_000425445.1 | -
HPTHOOR: 4-hydroxy-5-phenyltetrahydro-1,3-oxazin-2-one:NAD+ oxidoreductase | 4-Hydroxy-5-phenyltetrahydro-1,3-oxazin-2-one + NAD+ <-> 5-Phenyl-1,3-oxazinane-2,4-dione + H+ + NADH | cytosol | - | A1WI_RS06865 or WP_001058802.1 or A1WI_RS22225 or A1WI_RS07815 or A1WI_RS18800 or A1WI_RS00575 or A1WI_RS17185 | -
IPBET: 3-Isopropylbut-3-enoyl-CoA thioesterase | 3-Isopropylbut-3-enoyl-CoA + H2O <-> 3-Isopropylbut-3-enoic acid + CoA + 2 H+ | cytosol | - | WP_000425445.1 or A1WI_RS00720 or A1WI_RS09640 | -
KCHCCOAH: 2-Ketocyclohexane-1-carboxyl-CoA Hydrolase | 2-Oxocyclohexane-1-carbonyl-CoA + H2O <-> 2 H+ + Pimeloyl-CoA | cytosol | - | WP_000425445.1 or A1WI_RS00720 or A1WI_RS09640 | -
MDOCPPT: ATP:5-methyldeoxycytidine-5-phosphate phosphotransferase | ATP + Deoxy-5-methylcytidylate <-> 5-Methyldeoxycytidine diphosphate + ADP | cytosol | - | WP_000224573.1 | -
MSALDOR: 3-Methylsalicylaldehyde: NAD+ Oxidoreductase | H2O + 2-Hydroxy-3-methylbenzaldehyde + NAD+ <-> 3-Methylsalicylate + 2 H+ + NADH | cytosol | - | A1WI_RS16255 or WP_000799956.1 or WP_001289165.1 | -
NPTHALDOR: 1-Naphthaldehyde: NAD+ Oxidoreductase | 1-Naphthaldehyde + H2O + NAD+ <-> alpha-Naphthoic acid + 2 H+ + NADH | cytosol | - | WP_001289165.1 or A1WI_RS16255 or WP_000799956.1 | -
NPTHLTOR: 2-Naphthaldehyde: NAD+ Oxidoreductase | 2-Naphthaldehyde + H2O + NAD+ <-> beta-Naphthoic acid + 2 H+ + NADH | cytosol | - | WP_001289165.1 or WP_000799956.1 or A1WI_RS16255 | -
PCNH: Penicillin hydrolase | H2O + Penicillin <-> H+ + Penicilloic acid | cytosol | - | A1WI_RS22785 | -
PNCLNH: Penicillin G Hydrolase | H2O + Penicillin G -> Benzylpenicilloic acid + H+ | cytosol | - | A1WI_RS22785 | -
PPDMCOR: 2-phenyl-1,3-propanediol monocarbamate:NAD+ oxidoreductase | 2-Phenyl-1,3-propanediol monocarbamate + NAD+ <-> 3-Carbamoyl-2-phenylpropionaldehyde + H+ + NADH | cytosol | - | A1WI_RS00575 or A1WI_RS18800 or A1WI_RS17185 or A1WI_RS22225 or WP_001058802.1 or A1WI_RS06865 or A1WI_RS07815 | -
TCLPOR: trans-3-Chloro-2-propene-1-ol:NAD+ oxidoreductase | NAD+ + trans-3-Chloro-2-propene-1-ol <-> H+ + NADH + trans-3-Chloroallyl aldehyde | cytosol | - | A1WI_RS22225 or WP_001058802.1 or A1WI_RS06865 or A1WI_RS07815 or A1WI_RS00575 or A1WI_RS18800 or A1WI_RS17185 | -
TIMNPOR: 6-thioinosine 5-monophosphate:NAD+ oxidoreductase | 6-Thioinosine 5-monophosphate + H2O + NAD+ <-> 6-Thioxanthine 5-monophosphate + H+ + NADH | cytosol | - | WP_001299507.1 | -
VMCNPT: ATP:viomycin O-phosphotransferase | ATP + Viomycin <-> ADP + H+ + O-Phosphoviomycin | cytosol | - | A1WI_RS23340 or WP_000002907.1 | -

Genes: A1WI_RS10675, WP_001283508.1, A1WI_RS17185, A1WI_RS00575, A1WI_RS18800, A1WI_RS07815, WP_001058802.1, A1WI_RS22225, A1WI_RS06865, A1WI_RS16255, WP_000799956.1, WP_001289165.1, WP_001094468.1, A1WI_RS11675, A1WI_RS09555, A1WI_RS09550, WP_000781176.1, WP_016235412.1, WP_001571395.1, A1WI_RS06945, A1WI_RS14495, A1WI_RS18410, WP_000281727.1, A1WI_RS22785, A1WI_RS01550, WP_001173653.1, WP_000808356.1, A1WI_RS12765, A1WI_RS10440, WP_000334221.1, WP_000529576.1, A1WI_RS11280, WP_000710397.1, A1WI_RS05045, WP_001013507.1, A1WI_RS00705, A1WI_RS09640, A1WI_RS00720, WP_000425445.1, WP_000224573.1, WP_001299507.1, A1WI_RS23340, WP_000002907.1